Cardiolipin Biosynthesis CL(8:0/16:0/i-16:0/i-21:0) (SMP0684477)

Organism: Rattus norvegicus
Category: Metabolite Pathway / Metabolic
Propagated by homology from SMP0234547

Description:
Cardiolipin (CL) is an important component of the inner mitochondrial membrane where it constitutes about 20% of the total lipid composition. It is essential for the optimal function of numerous enzymes that are involved in mitochondrial energy metabolism (Wikipedia). Cardiolipin biosynthesis occurs mainly in the mitochondria, but there also exists an alternative synthesis route for CDP-diacylglycerol that takes place in the endoplasmic reticulum. This second route may supplement this pathway. All membrane-localized enzymes are coloured dark green in the image. First, dihydroxyacetone phosphate (or glycerone phosphate) from glycolysis is used by the cytosolic enzyme glycerol-3-phosphate dehydrogenase [NAD(+)] to synthesize sn-glycerol 3-phosphate. Second, the mitochondrial outer membrane enzyme glycerol-3-phosphate acyltransferase esterifies an acyl-group to the sn-1 position of sn-glycerol 3-phosphate to form 1-acyl-sn-glycerol 3-phosphate (lysophosphatidic acid or LPA). Third, the enzyme 1-acyl-sn-glycerol-3-phosphate acyltransferase converts LPA into phosphatidic acid (PA or 1,2-diacyl-sn-glycerol 3-phosphate) by esterifying an acyl-group to the sn-2 position of the glycerol backbone. PA is then transferred to the inner mitochondrial membrane to continue cardiolipin synthesis. Fourth, magnesium-dependent phosphatidate cytidylyltransferase catalyzes the conversion of PA into CDP-diacylglycerol. Fifth, CDP-diacylglycerol--glycerol-3-phosphate 3-phosphatidyltransferase synthesizes phosphatidylglycerophosphate (PGP). Sixth, phosphatidylglycerophosphatase and protein-tyrosine phosphatase dephosphorylates PGP to form phosphatidylglycerol (PG). Last, cardiolipin synthase catalyzes the synthesis of cardiolipin by transferring a phosphatidyl group from a second CDP-diacylglycerol to PG. It requires a divalent metal cation cofactor.

References:
PMID 15057822, PMID 22673903, PMID 15489334, PMID 15632090